One subsystem of EMBL GEMs Pseudomonas alcaligenes NEB 585, a genome-scale metabolic model of Pseudomonas alcaligenes NEB 585: 24 reactions and 5 genes.
The model file names no subsystems; reactions are grouped by the subsystem or pathway that their identifiers have in BiGG, VMH, KEGG or MetaCyc, so a group may be only a fragment of its pathway.

1. 3 Hydroxyacyl ACPCoA Transacylase
   (R)-3-Hydroxydecanoyl-[acyl-carrier protein] + Coenzyme A ⇌ Acyl carrier protein + (R)-Hydroxydecanoyl-CoA  (cytosol)
   Genes: WP_021699358.1

2. 3 Hydroxyacyl ACPCoA Transacylase
   (R)-3-Hydroxydodecanoyl-[acyl-carrier protein] + Coenzyme A ⇌ Acyl carrier protein + (R)-3-Hydroxydodecanoyl-CoA  (cytosol)
   Genes: WP_021699358.1

3. 3 Hydroxyacyl ACPCoA Transacylase
   (R)-3-Hydroxytetradecanoyl-[acyl-carrier protein] + Coenzyme A ⇌ Acyl carrier protein + (R)-3-hydroxytetradecanoyl-coa  (cytosol)
   Genes: WP_021699358.1

4. 3 Hydroxyacyl ACPCoA Transacylase
   (R)-3-Hydroxyhexanoyl-[acyl-carrier protein] + Coenzyme A ⇌ Acyl carrier protein + (R)-Hydroxyhexanoyl-CoA  (cytosol)
   Genes: WP_021699358.1

5. 3 Hydroxyacyl ACPCoA Transacylase
   (R)-3-Hydroxyoctanoyl-[acyl-carrier protein] + Coenzyme A ⇌ Acyl carrier protein + (R)-Hydroxyoctanoyl-CoA  (cytosol)
   Genes: WP_021699358.1

6. PHAPC80
   (R)-Hydroxyoctanoyl-CoA + Medium-chain length Polyhydroxyalkanoate growing. → Coenzyme A + C8:0-Medium-chain length Polyhydroxyalkanoate.  (cytosol)
   Genes: WP_061903195.1 or WP_061903197.1

7. DPHAPC80
   Coenzyme A + C8:0-Medium-chain length Polyhydroxyalkanoate. → (R)-Hydroxyoctanoyl-CoA + Medium-chain length Polyhydroxyalkanoate growing.  (cytosol)
   Genes: WP_061903196.1

8. 3R  3 Hydroxyacyl CoANADP oxidoreductase, EC 1.1.1.36
   3-Oxooctanoyl-CoA + H+ + Nicotinamide adenine dinucleotide phosphate - reduced ⇌ Nicotinamide adenine dinucleotide phosphate + (R)-Hydroxyoctanoyl-CoA  (cytosol)
   Genes: WP_061904697.1

9. PHAPC100
   (R)-Hydroxydecanoyl-CoA + Medium-chain length Polyhydroxyalkanoate growing. → Coenzyme A + C10:0-Medium-chain length Polyhydroxyalkanoate.  (cytosol)
   Genes: WP_061903195.1 or WP_061903197.1

10. DPHAPC100
   Coenzyme A + C10:0-Medium-chain length Polyhydroxyalkanoate. → (R)-Hydroxydecanoyl-CoA + Medium-chain length Polyhydroxyalkanoate growing.  (cytosol)
   Genes: WP_061903196.1

11. 3R  3 Hydroxyacyl CoANADP oxidoreductase, EC 1.1.1.36
   3-Oxodecanoyl-CoA + H+ + Nicotinamide adenine dinucleotide phosphate - reduced ⇌ Nicotinamide adenine dinucleotide phosphate + (R)-Hydroxydecanoyl-CoA  (cytosol)
   Genes: WP_061904697.1

12. PHAPC120
   (R)-3-Hydroxydodecanoyl-CoA + Medium-chain length Polyhydroxyalkanoate growing. → Coenzyme A + C12:0-Medium-chain length Polyhydroxyalkanoate.  (cytosol)
   Genes: WP_061903195.1 or WP_061903197.1

13. DPHAPC120
   Coenzyme A + C12:0-Medium-chain length Polyhydroxyalkanoate. → (R)-3-Hydroxydodecanoyl-CoA + Medium-chain length Polyhydroxyalkanoate growing.  (cytosol)
   Genes: WP_061903196.1

14. R  Hydroxyacyl CoANADP oxidoreductase
   3-Oxododecanoyl-CoA + H+ + Nicotinamide adenine dinucleotide phosphate - reduced ⇌ Nicotinamide adenine dinucleotide phosphate + (R)-3-Hydroxydodecanoyl-CoA  (cytosol)
   Genes: WP_061904697.1

15. PHAPC121
   (R)-Hydroxydodecanoyl-5-en-CoA + Medium-chain length Polyhydroxyalkanoate growing. → Coenzyme A + C12:1-Medium-chain length Polyhydroxyalkanoate.  (cytosol)
   Genes: WP_061903195.1 or WP_061903197.1

16. DPHAPC121
   Coenzyme A + C12:1-Medium-chain length Polyhydroxyalkanoate. → (R)-Hydroxydodecanoyl-5-en-CoA + Medium-chain length Polyhydroxyalkanoate growing.  (cytosol)
   Genes: WP_061903196.1

17. PHAPC140
   (R)-3-hydroxytetradecanoyl-coa + Medium-chain length Polyhydroxyalkanoate growing. → Coenzyme A + C14:0-Medium-chain length Polyhydroxyalkanoate.  (cytosol)
   Genes: WP_061903195.1 or WP_061903197.1

18. DPHAPC140
   Coenzyme A + C14:0-Medium-chain length Polyhydroxyalkanoate. → (R)-3-hydroxytetradecanoyl-coa + Medium-chain length Polyhydroxyalkanoate growing.  (cytosol)
   Genes: WP_061903196.1

19. 3R  3 Hydroxyacyl CoANADP oxidoreductase, EC 1.1.1.36
   3-Oxotetradecanoyl-CoA + H+ + Nicotinamide adenine dinucleotide phosphate - reduced ⇌ Nicotinamide adenine dinucleotide phosphate + (R)-3-hydroxytetradecanoyl-coa  (cytosol)
   Genes: WP_061904697.1

20. PHAPC141
   (R)-3-hydroxy-cis-myristol-7-eoyl-CoA + Medium-chain length Polyhydroxyalkanoate growing. → Coenzyme A + C14:1-Medium-chain length Polyhydroxyalkanoate.  (cytosol)
   Genes: WP_061903195.1 or WP_061903197.1

21. DPHAPC141
   Coenzyme A + C14:1-Medium-chain length Polyhydroxyalkanoate. → (R)-3-hydroxy-cis-myristol-7-eoyl-CoA + Medium-chain length Polyhydroxyalkanoate growing.  (cytosol)
   Genes: WP_061903196.1

22. PHAPC60
   (R)-Hydroxyhexanoyl-CoA + Medium-chain length Polyhydroxyalkanoate growing. → Coenzyme A + C6:0-Medium-chain length Polyhydroxyalkanoate  (cytosol)
   Genes: WP_061903195.1 or WP_061903197.1

23. DPHAPC60
   Coenzyme A + C6:0-Medium-chain length Polyhydroxyalkanoate → (R)-Hydroxyhexanoyl-CoA + Medium-chain length Polyhydroxyalkanoate growing.  (cytosol)
   Genes: WP_061903196.1

24. 3R  3 Hydroxyacyl CoANADP oxidoreductase, EC 1.1.1.36
   3-Oxohexanoyl-CoA + H+ + Nicotinamide adenine dinucleotide phosphate - reduced ⇌ Nicotinamide adenine dinucleotide phosphate + (R)-Hydroxyhexanoyl-CoA  (cytosol)
   Genes: WP_061904697.1

Subsystem: PHAs Metabolism